One subsystem of Generated from BioCyc Pathway/Genome Database (bioasp/shogen), a genome-scale metabolic model of an organism or community that the file does not name: 3 reactions.
The model file names no subsystems; reactions are grouped by the subsystem or pathway that their identifiers have in BiGG, VMH, KEGG or MetaCyc, so a group may be only a fragment of its pathway.

1. D-glucose:ubiquinone oxidoreductase
   an ubiquinone: [CCO-CYTOSOL] + beta-D-glucose: C6H12O6 [CCO-PERI-BAC] -> an ubiquinol: [CCO-CYTOSOL] + D-glucono-1,5-lactone: C6H10O6 [CCO-PERI-BAC]

2. D-glucose:ubiquinone oxidoreductase
   beta-D-glucose: C6H12O6 + an ubiquinone: -> D-glucono-1,5-lactone: C6H10O6 + an ubiquinol:  (CCO-CYTOSOL)

3. D-Glucono-1,5-lactone lactonohydrolase
   D-glucono-1,5-lactone: C6H10O6 + H2O: H2O -> H+: H + D-gluconate: C6H11O7  (CCO-CYTOSOL)

Subsystem: glucose degradation (oxidative)